AGORA2 Escherichia coli O157 H7 str FRIK2000: Nucleotide salvage pathway
Organism: Escherichia coli O157 H7 str FRIK2000
4 reactions and 4 genes.

reaction | equation | compartment | EC | gene rule | PMID
Adenine Phosphoribosyltransferase | Adenine + 5-Phospho-alpha-D-ribose 1-diphosphate => AMP + Diphosphate | cytosol | 2.4.2.7, 2.4.2.8 | MBRIFRIK2000_RS0104995 | -
Guanine Phosphoribosyltransferase | Guanine + 5-Phospho-alpha-D-ribose 1-diphosphate => GMP + Diphosphate | cytosol | 2.4.2.22, 2.4.2.7, 2.4.2.8 | MBRIFRIK2000_RS0120170 or MBRIFRIK2000_RS0103765 | -
Hypoxanthine Phosphoribosyltransferase (Hypoxanthine) | Hypoxanthine + 5-Phospho-alpha-D-ribose 1-diphosphate => IMP + Diphosphate | cytosol | 2.4.2.8 | MBRIFRIK2000_RS0120170 | -
uracil phosphoribosyltransferase | 5-Phospho-alpha-D-ribose 1-diphosphate + uracil => Diphosphate + UMP | cytosol | 2.4.2.9 | unknown gene and MBRIFRIK2000_RS0100490 | -

Genes: MBRIFRIK2000_RS0104995, MBRIFRIK2000_RS0120170, MBRIFRIK2000_RS0103765, MBRIFRIK2000_RS0100490